UTP and CTP dephosphorylation I in an organism or community that the file does not name
Subsystem of MAG9 (Sahak212/metabolic_models), a genome-scale metabolic model of an organism or community that the file does not name. It holds 31 reactions and 23 genes.

1. ATP phosphohydrolase (protein-secreting), EC 7.6.2.2, 3.6.3.44
   H2O + ATP -> Phosphate + H+ + ADP  (cytosol)
   Genes: (contig_147_pilon_pilon_147496_149415 or contig_156_pilon_pilon_112299_114344 or contig_156_pilon_pilon_21389_22435 or contig_201_pilon_pilon_627558_628850 or contig_201_pilon_pilon_138498_137776 or contig_201_pilon_pilon_605922_605179 or contig_201_pilon_pilon_557997_558641 or contig_422_pilon_pilon_108565_106874 or contig_422_pilon_pilon_52904_53878 or contig_422_pilon_pilon_51942_52946 or contig_422_pilon_pilon_47320_48843 or contig_64_pilon_pilon_244377_245303 or contig_64_pilon_pilon_104545_103130 or contig_64_pilon_pilon_458354_459112) and (contig_156_pilon_pilon_157880_158623 or contig_24_pilon_pilon_174297_173551 or contig_52_pilon_pilon_2929_3675) and contig_201_pilon_pilon_172397_175198 and contig_201_pilon_pilon_19215_17779 and contig_64_pilon_pilon_298301_296790 and contig_64_pilon_pilon_295841_294453

2. UTP phosphohydrolase, EC 3.6.1.15
   H2O + UTP -> Phosphate + H+ + UDP  (cytosol)

3. Adenosine 5'-monophosphate phosphohydrolase, EC 3.1.3.5
   H2O + AMP -> Phosphate + Adenosine  (cytosol)
   Genes: contig_201_pilon_pilon_830902_830153

4. GTP phosphohydrolase (vesicle-releasing), EC 3.6.1.15
   H2O + GTP -> Phosphate + H+ + GDP  (cytosol)

5. Cytidine-5'-monophosphate phosphohydrolase, EC 3.1.3.5
   H2O + CMP -> Phosphate + Cytidine  (cytosol)
   Genes: contig_201_pilon_pilon_830902_830153

6. UTP:ammonia ligase(ADP-forming), EC 6.3.4.2
   NH3 + ATP + UTP -> Phosphate + 2 H+ + ADP + CTP  (cytosol)
   Genes: contig_64_pilon_pilon_322656_321061

7. CTP phosphohydrolase, EC 3.6.1.15
   H2O + CTP -> Phosphate + H+ + CDP  (cytosol)

8. UTP:L-glutamine amido-ligase (ADP-forming), EC 6.3.4.2
   H2O + ATP + L-Glutamine + UTP -> Phosphate + 2 H+ + ADP + L-Glutamate + CTP  (cytosol)
   Genes: contig_64_pilon_pilon_322656_321061

9. Thiamin diphosphate phosphohydrolase, EC 3.6.1.15
   H2O + TPP -> Phosphate + 2 H+ + Thiamine phosphate  (cytosol)

10. ITP phosphohydrolase, EC 3.6.1.15
   H2O + ITP -> Phosphate + H+ + IDP  (cytosol)

11. Uridine 5'-monophosphate phosphohydrolase, EC 3.1.3.5
   H2O + UMP -> Phosphate + Uridine  (cytosol)
   Genes: contig_201_pilon_pilon_830902_830153

12. Inosine 5'-monophosphate phosphohydrolase, EC 3.1.3.5
   H2O + IMP -> Phosphate + Inosine  (cytosol)
   Genes: contig_201_pilon_pilon_830902_830153

13. Guanosine 5'-monophosphate phosphohydrolase, EC 3.1.3.5
   H2O + GMP -> Phosphate + Guanosine  (cytosol)
   Genes: contig_201_pilon_pilon_830902_830153

14. Thymidylate 5'-phosphohydrolase, EC 3.1.3.5
   H2O + dTMP -> Phosphate + Thymidine  (cytosol)
   Genes: contig_201_pilon_pilon_830902_830153

15. 2'-Deoxycytidine 5'-monophosphate phosphohydrolase, EC 3.1.3.5
   H2O + dCMP -> Phosphate + Deoxycytidine  (cytosol)
   Genes: contig_201_pilon_pilon_830902_830153

16. 2'-Deoxyguanosine 5'-monophosphate phosphohydrolase, EC 3.1.3.5
   H2O + dGMP -> Phosphate + Deoxyguanosine  (cytosol)
   Genes: contig_201_pilon_pilon_830902_830153

17. 2'-Deoxyadenosine 5'-monophosphate phosphohydrolase, EC 3.1.3.5
   H2O + dAMP -> Phosphate + Deoxyadenosine  (cytosol)
   Genes: contig_201_pilon_pilon_830902_830153

18. 2'-Deoxyuridine 5'-monophosphate phosphohydrolase, EC 3.1.3.5
   H2O + dUMP -> Phosphate + Deoxyuridine  (cytosol)
   Genes: contig_201_pilon_pilon_830902_830153

19. NTP phosphohydrolase, EC 3.6.1.15
   H2O + NTP -> Phosphate + H+ + NDP  (cytosol)

20. Nicotinamide ribonucleotide phosphohydrolase, EC 3.1.3.5
   H2O + Nicotinamide ribonucleotide -> Phosphate + N-Ribosylnicotinamide  (cytosol)
   Genes: contig_201_pilon_pilon_830902_830153

21. dUTP nucleotidohydrolase, EC 3.6.1.15
   H2O + dUTP -> Phosphate + H+ + dUDP  (cytosol)

22. Xanthosine 5'-phosphate phosphohydrolase, EC 3.1.3.5
   H2O + XMP -> Phosphate + Xanthosine  (cytosol)
   Genes: contig_201_pilon_pilon_830902_830153

23. Nicotinate D-ribonucleotide phosphohydrolase, EC 3.1.3.5
   H2O + Nicotinate ribonucleotide -> Phosphate + Nicotinate D-ribonucleoside  (cytosol)
   Genes: contig_201_pilon_pilon_830902_830153

24. 5'-ribonucleotide phosphohydrolase, EC 3.1.3.5
   H2O + 5'-Ribonucleotide -> Phosphate + H+ + Ribonucleoside  (cytosol)
   Genes: contig_201_pilon_pilon_830902_830153

25. 5'-nucleotidase (dIMP), EC 3.1.3.5
   H2O + dIMP -> Phosphate + Deoxyinosine  (cytosol)
   Genes: contig_201_pilon_pilon_830902_830153

26. nucleoside-triphosphatase (dITP), EC 3.6.1.15
   H2O + dITP -> Phosphate + H+ + dIDP  (cytosol)

27. nucleoside-triphosphatase (XTP), EC 3.6.1.15
   H2O + XTP -> Phosphate + H+ + XDP  (cytosol)

28. nucleoside triphosphate phosphohydrolase, EC 3.6.1.15
   H2O + dGTP -> Phosphate + H+ + dGDP  (cytosol)

29. nucleoside triphosphate phosphohydrolase, EC 3.6.1.15
   H2O + dATP -> Phosphate + H+ + dADP  (cytosol)

30. nucleoside triphosphate phosphohydrolase, EC 3.6.1.15
   H2O + dCTP -> Phosphate + H+ + dCDP  (cytosol)

31. NUCLEOSIDE-TRIPHOSPHATASE-RXN, EC 3.6.1.15
   H2O + TTP -> Phosphate + H+ + dTDP  (cytosol)

Genes: contig_147_pilon_pilon_147496_149415, contig_156_pilon_pilon_112299_114344, contig_156_pilon_pilon_21389_22435, contig_201_pilon_pilon_627558_628850, contig_201_pilon_pilon_138498_137776, contig_201_pilon_pilon_605922_605179, contig_201_pilon_pilon_557997_558641, contig_422_pilon_pilon_108565_106874, contig_422_pilon_pilon_52904_53878, contig_422_pilon_pilon_51942_52946, contig_422_pilon_pilon_47320_48843, contig_64_pilon_pilon_244377_245303, contig_64_pilon_pilon_104545_103130, contig_64_pilon_pilon_458354_459112, contig_156_pilon_pilon_157880_158623, contig_24_pilon_pilon_174297_173551, contig_52_pilon_pilon_2929_3675, contig_201_pilon_pilon_172397_175198, contig_201_pilon_pilon_19215_17779, contig_64_pilon_pilon_298301_296790, contig_64_pilon_pilon_295841_294453, contig_201_pilon_pilon_830902_830153, contig_64_pilon_pilon_322656_321061